One subsystem of Bacteroides thetaiotaomicron VPI-5482 (cgj-tang/MAMBO_MCMC_run), a genome-scale metabolic model of Bacteroides thetaiotaomicron: 10 reactions and 20 genes.
The model file names no subsystems; reactions are grouped by the subsystem or pathway that their identifiers have in BiGG, VMH, KEGG or MetaCyc, so a group may be only a fragment of its pathway.

reaction | equation | compartment | EC | gene rule | PMID
acetate kinase | acetate + ATP <-> Acetyl phosphate + ADP | cytosol | 2.7.2.1 | 6666666.58896.peg.3941 [g42] | -
phosphotransacetylase | Acetyl-CoA + phosphate <-> Acetyl phosphate + CoA | cytosol | 2.3.1.8 | 6666666.58896.peg.3940 [g608] | -
acetyl-CoA synthetase | acetate + ATP + CoA -> Acetyl-CoA + AMP + Diphosphate | cytosol | 6.2.1.1 | 6666666.58896.peg.1445 [g6] | -
Acetyl-CoA:carbon-dioxide ligase (ADP-forming) | Acetyl-CoA + Carboxybiotin-carboxyl-carrier protein -> Holocarboxylase (biotin covalent bound to Lys residue of apoC) + Malonyl-CoA | cytosol | 6.4.1.2 | (6666666.58896.peg.1544 [g29] or 6666666.58896.peg.2050 [g30]) and (6666666.58896.peg.1544 [g29] or 6666666.58896.peg.2050 [g30]) | -
Pyruvate-flavodoxin oxidoreductase (EC 1.2.7.-) | Acetyl-CoA + CO2 + Reduced ferredoxin <-> CoA + Oxidized ferredoxin + H+ + pyruvate | cytosol | 1.2.7.1 | 6666666.58896.peg.1860 [g586] | -
D-lactate dehydrogenase | (R)-lactate + NAD+ <-> H+ + NADH + pyruvate | cytosol | 1.1.1.28 | 6666666.58896.peg.1677 [g257] | -
pyruvate formate lyase | CoA + pyruvate -> Acetyl-CoA + Formate | cytosol | 2.3.1.54 | 6666666.58896.peg.3153 [g527] or 6666666.58896.peg.5043 [g528] or 6666666.58896.peg.1109 [g556] or 6666666.58896.peg.3154 [g557] or 6666666.58896.peg.5042 [g558] | -
alcohol dehydrogenase (ethanol) | ethanol + NAD+ <-> acetaldehyde + H+ + NADH | cytosol | 1.1.1.1 | 6666666.58896.peg.4716 [g98] or 6666666.58896.peg.3861 [g99] | -
D-Lactate dehydrogenase irreversible | 2 Ferricytochrome c + (R)-lactate -> 2 Ferrocytochrome C + 2 H+ + pyruvate | cytosol | 1.1.2.4, 1.1.2.5 | 6666666.58896.peg.1677 [g257] | -
oxaloacetate decarboxylase | H+ + Oxaloacetate -> CO2 + pyruvate | cytosol | 1.1.1.38, 1.1.1.40, 4.1.1.3 | 6666666.58896.peg.1808 [g522] or 6666666.58896.peg.1801 [g482] or 6666666.58896.peg.4705 [g483] or 6666666.58896.peg.1809 [g523] or 6666666.58896.peg.1273 [g524] or 6666666.58896.peg.1810 [g525] | -

Subsystem: Pyruvate metabolism